# Cardiolipin Biosynthesis CL(20:2(11Z,14Z)/20:4(5Z,8Z,11Z,14Z)/18:1(9Z)/20:3(11Z,14Z,17Z)) (PW251937)

Organism: Homo sapiens
Category: Metabolic

## Summary
Cardiolipin (CL) is an important component of the inner mitochondrial membrane where it constitutes about 20% of the total lipid composition. It is essential for the optimal function of numerous enzymes that are involved in mitochondrial energy metabolism (Wikipedia). Cardiolipin biosynthesis occurs mainly in the mitochondria, but there also exists an alternative synthesis route for CDP-diacylglycerol that takes place in the endoplasmic reticulum. This second route may supplement this pathway. All membrane-localized enzymes are coloured dark green in the image. First, dihydroxyacetone phosphate (or glycerone phosphate) from glycolysis is used by the cytosolic enzyme glycerol-3-phosphate dehydrogenase [NAD(+)] to synthesize sn-glycerol 3-phosphate. Second, the mitochondrial outer membrane enzyme glycerol-3-phosphate acyltransferase esterifies an acyl-group to the sn-1 position of sn-glycerol 3-phosphate to form 1-acyl-sn-glycerol 3-phosphate (lysophosphatidic acid or LPA). Third, the enzyme 1-acyl-sn-glycerol-3-phosphate acyltransferase converts LPA into phosphatidic acid (PA or 1,2-diacyl-sn-glycerol 3-phosphate) by esterifying an acyl-group to the sn-2 position of the glycerol backbone. PA is then transferred to the inner mitochondrial membrane to continue cardiolipin synthesis. Fourth, magnesium-dependent phosphatidate cytidylyltransferase catalyzes the conversion of PA into CDP-diacylglycerol. Fifth, CDP-diacylglycerol--glycerol-3-phosphate 3-phosphatidyltransferase synthesizes phosphatidylglycerophosphate (PGP). Sixth, phosphatidylglycerophosphatase and protein-tyrosine phosphatase dephosphorylates PGP to form phosphatidylglycerol (PG). Last, cardiolipin synthase catalyzes the synthesis of cardiolipin by transferring a phosphatidyl group from a second CDP-diacylglycerol to PG. It requires a divalent metal cation cofactor.

## Proteins
Glycerol-3-phosphate dehydrogenase [NAD(+)], cytoplasmic (GPD1, P21695); 1-Acyl-sn-glycerol-3-phosphate acyltransferase epsilon (AGPAT5, Q9NUQ2); Phosphatidate cytidylyltransferase 2 (CDS2, O95674); CDP-diacylglycerol--glycerol-3-phosphate 3-phosphatidyltransferase, mitochondrial (PGS1, Q32NB8); Phosphatidylglycerophosphatase and protein-tyrosine phosphatase 1 (PTPMT1, Q8WUK0); Cardiolipin synthase (CRLS1, Q9UJA2); Glycerol-3-phosphate acyltransferase

## Genes in the diagram
GPAM

## Metabolites
Arachidonyl-CoA; Coenzyme A; Cytidine monophosphate; Cytidine triphosphate; Dihydroxyacetone phosphate; Eicosadienoyl-CoA; Glycerol 3-phosphate; Hydrogen Ion; LysoPA(20:2(11Z,14Z)/0:0); NAD; NADH; PA(20:2(11Z,14Z)/20:4(5Z,8Z,11Z,14Z)); PG(16:0/16:0); Phosphate; Pyrophosphate; Water

## Reactions among these elements
1. Dihydroxyacetone phosphate + NADH => Glycerol 3-phosphate + NAD; catalyst: Glycerol-3-phosphate dehydrogenase [NAD(+)], cytoplasmic (GPD1)
2. Eicosadienoyl-CoA + Glycerol 3-phosphate => Coenzyme A + LysoPA(20:2(11Z,14Z)/0:0); catalyst: Glycerol-3-phosphate acyltransferase (GPAM)
3. LysoPA(20:2(11Z,14Z)/0:0) + Arachidonyl-CoA => Coenzyme A + PA(20:2(11Z,14Z)/20:4(5Z,8Z,11Z,14Z)); catalyst: 1-Acyl-sn-glycerol-3-phosphate acyltransferase epsilon

## References
PMID 16678169, PMID 21173190, PMID 22409430, PMID 18238778, PMID 16460752